Metabolic pathways - Staphylococcus shinii (part 4 of 6)
KEGG pathway spsd01100
Organism: Staphylococcus shinii (Prokaryotes > Bacteria > Bacilli > Staphylococcus)
The steps and any description are KEGG's general ones. This genome's genes are matched to them by orthology.
Only part of this genome's gene assignments is listed here.

Further reactions
  3-Oxodecanoyl-CoA <=> Octanoyl-CoA + Acetyl-CoA. Octanoyl-CoA + Acetyl-CoA <=> CoA + 3-Oxodecanoyl-CoA (R03778, EC 2.3.1.16). Catalysed by acetyl-CoA acyltransferase: JMB28_13430.
  (S)-3-Hydroxyoctanoyl-CoA <=> 3-Oxooctanoyl-CoA. (S)-3-Hydroxyoctanoyl-CoA + NAD+ <=> 3-Oxooctanoyl-CoA + NADH + H+ (R04745, EC 1.1.1.35). Catalysed by 3-hydroxyacyl-CoA dehydrogenase: JMB28_13435.
  3-Oxooctanoyl-CoA <=> Hexanoyl-CoA + Acetyl-CoA. Hexanoyl-CoA + Acetyl-CoA <=> CoA + 3-Oxooctanoyl-CoA (R04747, EC 2.3.1.16). Catalysed by acetyl-CoA acyltransferase: JMB28_13430.
  (S)-Hydroxyhexanoyl-CoA <=> 3-Oxohexanoyl-CoA. (S)-Hydroxyhexanoyl-CoA + NAD+ <=> 3-Oxohexanoyl-CoA + NADH + H+ (R04748, EC 1.1.1.35). Catalysed by 3-hydroxyacyl-CoA dehydrogenase: JMB28_13435.
  3-Oxohexanoyl-CoA <=> Butanoyl-CoA + Acetyl-CoA. Acetyl-CoA + Butanoyl-CoA <=> CoA + 3-Oxohexanoyl-CoA (R01177, EC 2.3.1.16, 2.3.1.9). Catalysed by acetyl-CoA C-acetyltransferase: JMB28_02280, JMB28_11535; acetyl-CoA acyltransferase: JMB28_13430.
  (S)-3-Hydroxybutanoyl-CoA <=> Acetoacetyl-CoA. (S)-3-Hydroxybutanoyl-CoA + NAD+ <=> Acetoacetyl-CoA + NADH + H+ (R01975, EC 1.1.1.35). Catalysed by 3-hydroxyacyl-CoA dehydrogenase: JMB28_13435.
  Propenoyl-CoA <=> Propanoyl-CoA. Propanoyl-CoA + NADP+ <=> Propenoyl-CoA + NADPH + H+ (R00919, EC 1.3.1.-). Catalysed by acrylyl-CoA reductase (NADPH): JMB28_03335.
  Presqualene diphosphate <=> Squalene. Presqualene diphosphate + NADPH + H+ <=> Diphosphate + Squalene + NADP+ (R02872, EC 2.5.1.21). Catalysed by farnesyl-diphosphate farnesyltransferase: JMB28_06430.
  Catechol <=> 2-Hydroxymuconate semialdehyde. Catechol + Oxygen <=> 2-Hydroxymuconate semialdehyde (R00816, EC 1.13.11.2). Catalysed by catechol 2,3-dioxygenase: JMB28_02535, JMB28_08800.
  2-Hydroxymuconate <=> gamma-Oxalocrotonate (R03966, EC 5.3.2.6). Catalysed by 4-oxalocrotonate tautomerase: JMB28_07875, JMB28_14020.
  4-Methylcatechol <=> 2-Hydroxy-5-methyl-cis,cis-muconic semialdehyde. 4-Methylcatechol + Oxygen <=> 2-Hydroxy-5-methyl-cis,cis-muconic semialdehyde (R05295, EC 1.13.11.2). Catalysed by catechol 2,3-dioxygenase: JMB28_02535, JMB28_08800.
  2-Hydroxy-5-methyl-cis,cis-muconate <=> 2-Oxo-5-methyl-cis-muconate (R05389, EC 5.3.2.6). Catalysed by 4-oxalocrotonate tautomerase: JMB28_07875, JMB28_14020.
  3-Oxo-OPC8-CoA <=> OPC6-CoA. OPC6-CoA + Acetyl-CoA <=> CoA + 3-Oxo-OPC8-CoA (R07891, EC 2.3.1.16). Catalysed by acetyl-CoA acyltransferase: JMB28_13430.
  3-Oxo-OPC6-CoA <=> OPC4-CoA. OPC4-CoA + Acetyl-CoA <=> CoA + 3-Oxo-OPC6-CoA (R07895, EC 2.3.1.16). Catalysed by acetyl-CoA acyltransferase: JMB28_13430.
  3-Oxo-OPC4-CoA <=> (+)-7-Isojasmonic acid CoA. (+)-7-Isojasmonic acid CoA + Acetyl-CoA <=> CoA + 3-Oxo-OPC4-CoA (R07899, EC 2.3.1.16). Catalysed by acetyl-CoA acyltransferase: JMB28_13430.
  2-Oxoglutarate <=> L-Glutamate. L-Glutamate + NADP+ + H2O <=> 2-Oxoglutarate + Ammonia + NADPH + H+ (R00248, EC 1.4.1.13). Catalysed by glutamate synthase (NADPH) large chain: gltB (JMB28_12520); glutamate synthase (NADPH) small chain: JMB28_12515.
  D-Erythrose 4-phosphate + Glycerone phosphate <=> Sedoheptulose 1,7-bisphosphate. Sedoheptulose 1,7-bisphosphate <=> Glycerone phosphate + D-Erythrose 4-phosphate (R01829, EC 4.1.2.13). Catalysed by fructose-bisphosphate aldolase, class I: JMB28_01665; fructose-bisphosphate aldolase, class II: JMB28_04510.
  5'-Methylthioadenosine <=> 5-Methylthio-D-ribose. 5'-Methylthioadenosine + H2O <=> Adenine + 5-Methylthio-D-ribose (R01401, EC 3.2.2.9). Catalysed by adenosylhomocysteine nucleosidase: mtnN.
  5'-Methylthioadenosine <=> S-Methyl-5-thio-D-ribose 1-phosphate. 5'-Methylthioadenosine + Orthophosphate <=> Adenine + S-Methyl-5-thio-D-ribose 1-phosphate (R01402, EC 2.4.2.28). Catalysed by purine-nucleoside/S-methyl-5'-thioadenosine phosphorylase / adenosine deaminase: pgeF (JMB28_08835).
  CTP + D-Ribitol 5-phosphate <=> CDP-ribitol. CTP + D-Ribitol 5-phosphate <=> Diphosphate + CDP-ribitol (R02921, EC 2.7.7.40). Catalysed by D-ribitol-5-phosphate cytidylyltransferase: JMB28_02420, JMB28_13575.
  5-Aminopentanoate <=> 5-Oxopentanoate. 5-Aminopentanoate + 2-Oxoglutarate <=> 5-Oxopentanoate + L-Glutamate (R02274, EC 2.6.1.48). Catalysed by 4-aminobutyrate aminotransferase / (S)-3-amino-2-methylpropionate transaminase / 5-aminovalerate transaminase: gabT.
  5-Oxopentanoate <=> Glutarate. 5-Oxopentanoate + NAD+ + H2O <=> Glutarate + NADH + H+ (R02401, EC 1.2.1.20). Catalysed by succinate-semialdehyde dehydrogenase / glutarate-semialdehyde dehydrogenase: JMB28_01040, JMB28_01650.
  Glutaryl-CoA <=> Crotonoyl-CoA. Glutaryl-CoA + Electron-transferring flavoprotein <=> Crotonoyl-CoA + Reduced electron-transferring flavoprotein + CO2 (R02488, EC 1.3.8.6). Catalysed by glutaryl-CoA dehydrogenase: JMB28_13440.
  Hydroxypyruvate <=> D-Glycerate. D-Glycerate + NAD+ <=> Hydroxypyruvate + NADH + H+ (R01388, EC 1.1.1.26). Catalysed by glyoxylate reductase: JMB28_10000.
  D-Glycerate <=> 2-Phospho-D-glycerate. D-Glycerate + ATP <=> 2-Phospho-D-glycerate + ADP (R08572, EC 2.7.1.165). Catalysed by glycerate 2-kinase: JMB28_01565, JMB28_10680.
  2-Phosphoglycolate <=> Glycolate. 2-Phosphoglycolate + H2O <=> Glycolate + Orthophosphate (R01334, EC 3.1.3.18). Catalysed by phosphoglycolate phosphatase: JMB28_11670.
  Uridine <=> alpha-D-Ribose 1-phosphate. Uridine + Orthophosphate <=> Uracil + alpha-D-Ribose 1-phosphate (R01876, EC 2.4.2.2). Catalysed by pyrimidine-nucleoside phosphorylase: JMB28_04450.
  Guanosine <=> alpha-D-Ribose 1-phosphate. Guanosine + Orthophosphate <=> Guanine + alpha-D-Ribose 1-phosphate (R02147, EC 2.4.2.1). Catalysed by purine-nucleoside phosphorylase: deoD (JMB28_04440); purine-nucleoside/S-methyl-5'-thioadenosine phosphorylase / adenosine deaminase: pgeF.
  2-Methoxy-6-all-trans-polyprenyl-1,4-benzoquinol <=> 5-Methoxy-2-methyl-3-(all-trans-polyprenyl)benzene-1,4-diol. S-Adenosyl-L-methionine + 2-Methoxy-6-all-trans-polyprenyl-1,4-benzoquinol <=> S-Adenosyl-L-homocysteine + 5-Methoxy-2-methyl-3-(all-trans-polyprenyl)benzene-1,4-diol (R09737, EC 2.1.1.201). Catalysed by demethylmenaquinone methyltransferase / 2-methoxy-6-polyprenyl-1,4-benzoquinol methylase: JMB28_07295.
  beta-D-Glucuronoside <=> D-Glucuronate. H2O + beta-D-Glucuronoside <=> D-Glucuronate + Alcohol (R01478, EC 3.2.1.31). Catalysed by beta-glucuronidase: uidA (JMB28_02700).
  Xylitol <=> D-Xylulose. Xylitol + NAD+ <=> D-Xylulose + NADH + H+ (R01896, EC 1.1.1.14). Catalysed by L-iditol 2-dehydrogenase: JMB28_00980, JMB28_00990.
  D-Xylulose <=> D-Xylulose 5-phosphate. ATP + D-Xylulose <=> ADP + D-Xylulose 5-phosphate (R01639, EC 2.7.1.17). Catalysed by xylulokinase: xylB (JMB28_01200), xylB (JMB28_01245).
  N-Succinyl-LL-2,6-diaminoheptanedioate <=> LL-2,6-Diaminoheptanedioate. N-Succinyl-LL-2,6-diaminoheptanedioate + H2O <=> Succinate + LL-2,6-Diaminoheptanedioate (R02734, EC 3.5.1.18). Catalysed by succinyl-diaminopimelate desuccinylase: JMB28_01045, JMB28_01750, JMB28_02380, JMB28_02470, pepV (JMB28_05985).
  (GlcA)2 (GlcNAc)1 (S)1 <=> (GlcA)1 (GlcNAc)1 (S)1. G13040 + H2O <=> G09660 + D-Glucuronate (R07818, EC 3.2.1.31). Catalysed by beta-glucuronidase: uidA.
  3-Oxoadipyl-CoA <=> Succinyl-CoA. Succinyl-CoA + Acetyl-CoA <=> CoA + 3-Oxoadipyl-CoA (R00829, EC 2.3.1.16). Catalysed by acetyl-CoA acyltransferase: JMB28_13430.
  Nicotinate D-ribonucleotide <=> Deamino-NAD+. ATP + Nicotinate D-ribonucleotide <=> Diphosphate + Deamino-NAD+ (R03005, EC 2.7.7.18). Catalysed by nicotinate-nucleotide adenylyltransferase: nadD (JMB28_06725).
  Deamino-NAD+ <=> NAD+. ATP + Deamino-NAD+ + Ammonia <=> AMP + Diphosphate + NAD+ (R00189, EC 6.3.1.5). Catalysed by NAD+ synthase: nadE (JMB28_05110).
  L-Leucine <=> 4-Methyl-2-oxopentanoate. L-Leucine + 2-Oxoglutarate <=> 4-Methyl-2-oxopentanoate + L-Glutamate (R01090, EC 2.6.1.42). Catalysed by branched-chain amino acid aminotransferase: JMB28_11685.
  4-Methyl-2-oxopentanoate + Thiamin diphosphate <=> 3-Methyl-1-hydroxybutyl-ThPP + CO2 (R07601, EC 1.2.4.4). Catalysed by 2-oxoisovalerate dehydrogenase E1 component subunit alpha: JMB28_07105; 2-oxoisovalerate dehydrogenase E1 component subunit beta: JMB28_07110.
  3-Methyl-1-hydroxybutyl-ThPP + Enzyme N6-(lipoyl)lysine <=> [Dihydrolipoyllysine-residue (2-methylpropanoyl)transferase] S-(3-methylbutanoyl)dihydrolipoyllysine + Thiamin diphosphate (R07602, EC 1.2.4.4). Catalysed by 2-oxoisovalerate dehydrogenase E1 component subunit alpha: JMB28_07105; 2-oxoisovalerate dehydrogenase E1 component subunit beta: JMB28_07110.
  [Dihydrolipoyllysine-residue (2-methylpropanoyl)transferase] S-(3-methylbutanoyl)dihydrolipoyllysine <=> 3-Methylbutanoyl-CoA + Enzyme N6-(dihydrolipoyl)lysine. 3-Methylbutanoyl-CoA + Enzyme N6-(dihydrolipoyl)lysine <=> CoA + [Dihydrolipoyllysine-residue (2-methylpropanoyl)transferase] S-(3-methylbutanoyl)dihydrolipoyllysine (R04097, EC 2.3.1.168). Catalysed by 2-oxoisovalerate dehydrogenase E2 component (dihydrolipoyl transacylase): JMB28_07115.
  D-Fructose 6-phosphate <=> D-Mannose 6-phosphate. D-Mannose 6-phosphate <=> D-Fructose 6-phosphate (R00772, EC 5.3.1.8). Catalysed by mannose-6-phosphate isomerase: manA (JMB28_01905), JMB28_04405.
  4-(Cytidine 5'-diphospho)-2-C-methyl-D-erythritol <=> 2-Phospho-4-(cytidine 5'-diphospho)-2-C-methyl-D-erythritol. 4-(Cytidine 5'-diphospho)-2-C-methyl-D-erythritol + ATP <=> 2-Phospho-4-(cytidine 5'-diphospho)-2-C-methyl-D-erythritol + ADP (R05634, EC 2.7.1.148). Catalysed by 4-diphosphocytidyl-2-C-methyl-D-erythritol kinase: JMB28_12365.
  Indoleglycerol phosphate <=> Indole. Indoleglycerol phosphate <=> Indole + D-Glyceraldehyde 3-phosphate (R02340, EC 4.2.1.20). Catalysed by tryptophan synthase alpha chain: JMB28_07780; tryptophan synthase beta chain: trpB.
  Acetate <=> Acetyl-CoA. ATP + Acetate + CoA <=> AMP + Diphosphate + Acetyl-CoA (R00235, EC 6.2.1.1). Catalysed by acetyl-CoA synthetase: acsA (JMB28_06075), JMB28_13245.
  5,10-Methylenetetrahydrofolate <=> 5-Methyltetrahydrofolate. 5-Methyltetrahydrofolate + NAD+ <=> 5,10-Methylenetetrahydrofolate + NADH + H+ (R07168, EC 1.5.1.54). Catalysed by methionine synthase / methylenetetrahydrofolate reductase (NADH): JMB28_13390.
  Adenosine <=> Inosine. Adenosine + H2O <=> Inosine + Ammonia (R01560, EC 3.5.4.4). Catalysed by adenosine deaminase: add (JMB28_13315); purine-nucleoside/S-methyl-5'-thioadenosine phosphorylase / adenosine deaminase: pgeF.
  Inosine <=> Hypoxanthine. Inosine + Orthophosphate <=> Hypoxanthine + alpha-D-Ribose 1-phosphate (R01863, EC 2.4.2.1). Catalysed by purine-nucleoside phosphorylase: deoD; purine-nucleoside/S-methyl-5'-thioadenosine phosphorylase / adenosine deaminase: pgeF.
  Thiamin monophosphate <=> Thiamine. Thiamin monophosphate + H2O <=> Thiamine + Orthophosphate (R02135, EC 3.1.3.1, 3.1.3.100). Catalysed by alkaline phosphatase: JMB28_03630; ribosome biogenesis GTPase / thiamine phosphate phosphatase: rsgA (JMB28_08650).
  Thiamine <=> Thiamin diphosphate. ATP + Thiamine <=> AMP + Thiamin diphosphate (R00619, EC 2.7.6.2). Catalysed by thiamine pyrophosphokinase: JMB28_08640.
  2-trans,6-trans-Farnesal <=> Farnesoic acid. 2-trans,6-trans-Farnesal + NAD+ + H2O <=> Farnesoic acid + NADH + H+ (R08146, EC 1.2.1.3). Catalysed by aldehyde dehydrogenase (NAD+): JMB28_04525, JMB28_09565, JMB28_13225.
  3-Ureidopropionate <=> beta-Alanine. 3-Ureidopropionate + H2O <=> beta-Alanine + CO2 + Ammonia (R00905, EC 3.5.1.6). Catalysed by beta-ureidopropionase / N-carbamoyl-L-amino-acid hydrolase: JMB28_12695.
  (R)-3-Ureidoisobutyrate <=> (R)-3-Amino-2-methylpropanoate. (R)-3-Ureidoisobutyrate + H2O <=> (R)-3-Amino-2-methylpropanoate + CO2 + Ammonia (R04666, EC 3.5.1.6). Catalysed by beta-ureidopropionase / N-carbamoyl-L-amino-acid hydrolase: JMB28_12695.
  Dethiobiotin <=> Biotin. Dethiobiotin + Sulfur donor + 2 S-Adenosyl-L-methionine + 2 e- + 2 H+ <=> Biotin + 2 L-Methionine + 2 5'-Deoxyadenosine (R01078, EC 2.8.1.6). Catalysed by biotin synthase: bioB (JMB28_13200).
  (S)-Allantoin <=> Allantoate. (S)-Allantoin + H2O <=> Allantoate (R02425, EC 3.5.2.5). Catalysed by allantoinase: allB (JMB28_12745).
  L-Threonine <=> 2-Oxobutanoate. L-Threonine <=> 2-Oxobutanoate + Ammonia (R00996, EC 4.3.1.19). Catalysed by threonine dehydratase: ilvA (JMB28_04825).
  7,8-Dihydroneopterin 3'-triphosphate <=> 6-Pyruvoyltetrahydropterin. 7,8-Dihydroneopterin 3'-triphosphate <=> 6-Pyruvoyltetrahydropterin + Triphosphate (R04286, EC 4.2.3.12). Catalysed by 6-pyruvoyltetrahydropterin/6-carboxytetrahydropterin synthase: JMB28_02105, queD.
  Ammonia <=> L-Glutamine. ATP + L-Glutamate + Ammonia <=> ADP + Orthophosphate + L-Glutamine (R00253, EC 6.3.1.2). Catalysed by glutamine synthetase: JMB28_01035, glnA (JMB28_08160).
  (2R)-3-Sulfolactate <=> 3-Sulfopyruvate. (2R)-3-Sulfolactate + NAD+ <=> 3-Sulfopyruvate + NADH + H+ (R07136, EC 1.1.1.37). Catalysed by malate dehydrogenase: mdh.
  L-Arginine <=> L-Ornithine + Urea. L-Arginine + H2O <=> L-Ornithine + Urea (R00551, EC 3.5.3.1). Catalysed by arginase: JMB28_00705, rocF (JMB28_04310).
  3-Oxopropanoate <=> Acetyl-CoA. 3-Oxopropanoate + CoA + NAD+ <=> Acetyl-CoA + CO2 + NADH + H+ (R00705, EC 1.2.1.18, 1.2.1.27). Catalysed by malonate-semialdehyde dehydrogenase (acetylating) / methylmalonate-semialdehyde dehydrogenase: JMB28_00565.
  3-Oxopropanoate <=> Acetyl-CoA. 3-Oxopropanoate + CoA + NADP+ <=> Acetyl-CoA + CO2 + NADPH + H+ (R00706, EC 1.2.1.18). Catalysed by malonate-semialdehyde dehydrogenase (acetylating) / methylmalonate-semialdehyde dehydrogenase: JMB28_00565.
  O-Phospho-L-homoserine <=> L-Threonine. O-Phospho-L-homoserine + H2O <=> L-Threonine + Orthophosphate (R01466, EC 4.2.3.1). Catalysed by threonine synthase: JMB28_08080.
  Ascorbate <=> L-Ascorbate 6-phosphate. Protein N(pi)-phospho-L-histidine + Ascorbate <=> Protein histidine + L-Ascorbate 6-phosphate (R07671, EC 2.7.1.194). Catalysed by ascorbate PTS system EIIA or EIIAB component: JMB28_01850; ascorbate PTS system EIIB component: JMB28_01855; ascorbate PTS system EIIC component: JMB28_01860.
  L-Ribulose 5-phosphate <=> D-Xylulose 5-phosphate (R05850, EC 5.1.3.4). Catalysed by L-ribulose-5-phosphate 4-epimerase: JMB28_01120.
  D-Galacturonate <=> D-Tagaturonate (R01983, EC 5.3.1.12). Catalysed by glucuronate isomerase: uxaC.
  Acetoacetate <=> (R)-3-Hydroxybutanoate. (R)-3-Hydroxybutanoate + NAD+ <=> Acetoacetate + NADH + H+ (R01361, EC 1.1.1.30). Catalysed by 3-hydroxybutyrate dehydrogenase: JMB28_11960.
  L-Serine <=> Pyruvate. L-Serine <=> Pyruvate + Ammonia (R00220, EC 4.3.1.17, 4.3.1.19). Catalysed by L-serine dehydratase: sdaAA (JMB28_08615), sdaAB (JMB28_08620); threonine dehydratase: ilvA.
  3-Aminopropanal <=> beta-Alanine. 3-Aminopropanal + NAD+ + H2O <=> beta-Alanine + NADH + H+ (R00904, EC 1.2.1.3). Catalysed by aldehyde dehydrogenase (NAD+): JMB28_04525, JMB28_09565, JMB28_13225.
  UDP-N-acetyl-2-amino-2-deoxy-D-glucuronate <=> UDP-2-acetamido-2-deoxy-alpha-D-ribo-hex-3-uluronate. UDP-N-acetyl-2-amino-2-deoxy-D-glucuronate + NAD+ <=> UDP-2-acetamido-2-deoxy-alpha-D-ribo-hex-3-uluronate + NADH + H+ (R10140, EC 1.1.1.335). Catalysed by UDP-N-acetyl-2-amino-2-deoxyglucuronate dehydrogenase: JMB28_07585.
  Decaprenol phosphate + UDP-N-acetyl-D-glucosamine <=> GlcNAc-pyrophosphoryldecaprenol. UDP-N-acetyl-D-glucosamine + Decaprenol phosphate <=> UMP + GlcNAc-pyrophosphoryldecaprenol (R12075, EC 2.7.8.35). Catalysed by UDP-GlcNAc:undecaprenyl-phosphate/decaprenyl-phosphate GlcNAc-1-phosphate transferase: JMB28_10650.
  1D-myo-Inositol 3-phosphate <=> myo-Inositol. 1D-myo-Inositol 3-phosphate + H2O <=> myo-Inositol + Orthophosphate (R01187, EC 3.1.3.25). Catalysed by myo-inositol-1(or 4)-monophosphatase: JMB28_03665, JMB28_09140.
  Agmatine <=> Putrescine. Agmatine + H2O <=> Putrescine + Urea (R01157, EC 3.5.3.11). Catalysed by agmatinase: JMB28_11785.
  N4-Acetylaminobutanal <=> 4-Acetamidobutanoate. N4-Acetylaminobutanal + NAD+ + H2O <=> 4-Acetamidobutanoate + NADH + H+ (R05050, EC 1.2.1.3). Catalysed by aldehyde dehydrogenase (NAD+): JMB28_04525, JMB28_09565, JMB28_13225.
  1-Acyl-sn-glycerol 3-phosphate <=> Phosphatidate. Phosphatidate + CoA <=> 1-Acyl-sn-glycerol 3-phosphate + Acyl-CoA (R02241, EC 2.3.1.51). Catalysed by 1-acyl-sn-glycerol-3-phosphate acyltransferase: JMB28_06100.
  [Lipoyl-carrier protein E2]-N6-octanoyl-L-lysine <=> Enzyme N6-(dihydrolipoyl)lysine. [Lipoyl-carrier protein E2]-N6-octanoyl-L-lysine + [Fe-S] cluster scaffold protein carrying a [4Fe-4S]2+ cluster + 2 S-Adenosyl-L-methionine + 2 Reduced [2Fe-2S] ferredoxin + 8 H+ <=> Enzyme N6-(dihydrolipoyl)lysine + [Fe-S] cluster scaffold protein + 2 Hydrogen sulfide + 4 Fe2+ + 2 L-Methionine + 2 5'-Deoxyadenosine + 2 Oxidized [2Fe-2S] ferredoxin (R12423, EC 2.8.1.8). Catalysed by lipoyl synthase: lipA.
  2,5-Dioxopentanoate <=> 2-Oxoglutarate. 2,5-Dioxopentanoate + NADP+ + H2O <=> 2-Oxoglutarate + NADPH + H+ (R00264, EC 1.2.1.3). Catalysed by aldehyde dehydrogenase (NAD+): JMB28_04525, JMB28_09565, JMB28_13225.
  3-Phospho-D-glycerate <=> 3-Phosphonooxypyruvate. 3-Phospho-D-glycerate + NAD+ <=> 3-Phosphonooxypyruvate + NADH + H+ (R01513, EC 1.1.1.95). Catalysed by D-3-phosphoglycerate dehydrogenase / 2-oxoglutarate reductase: JMB28_06115.
  Phosphatidate <=> CDP-diacylglycerol. CTP + Phosphatidate <=> Diphosphate + CDP-diacylglycerol (R01799, EC 2.7.7.41). Catalysed by phosphatidate cytidylyltransferase: JMB28_08430.
  L-Arogenate <=> L-Phenylalanine. L-Arogenate <=> L-Phenylalanine + H2O + CO2 (R00691, EC 4.2.1.51). Catalysed by prephenate dehydratase: JMB28_05095.
  L-Glutamate 5-semialdehyde <=> L-Glutamate. L-Glutamate 5-semialdehyde + NADP+ + H2O <=> L-Glutamate + NADPH + H+ (R13148, EC 1.2.1.88). Catalysed by 1-pyrroline-5-carboxylate dehydrogenase: pruA (JMB28_02200).
  Nitrate <=> Nitrite. Nitrate + Hydroquinone <=> Nitrite + Quinone + H2O (R09497, EC 1.7.5.1). Catalysed by nitrate reductase / nitrite oxidoreductase, alpha subunit: JMB28_03165; nitrate reductase / nitrite oxidoreductase, beta subunit: narH; nitrate reductase gamma subunit: narI.
  D-Glucose 1-phosphate <=> D-Glucose 6-phosphate (R08639, EC 5.4.2.2). Catalysed by phosphoglucomutase: JMB28_09410.
  UDP-N-acetyl-alpha-D-glucosamine <=> UDP-N-acetyl-D-mannosamine (R00420, EC 5.1.3.14). Catalysed by UDP-N-acetylglucosamine 2-epimerase (non-hydrolysing): wecB (JMB28_04580).
  Hexadecanoic acid <=> Palmitoyl-CoA. ATP + Hexadecanoic acid + CoA <=> AMP + Palmitoyl-CoA + Diphosphate (R01280, EC 6.2.1.3). Catalysed by long-chain-fatty-acid---CoA ligase: JMB28_11540, JMB28_13445.
  D-Ribose 5-phosphate <=> 5-Phospho-alpha-D-ribose 1-diphosphate. ATP + D-Ribose 5-phosphate <=> AMP + 5-Phospho-alpha-D-ribose 1-diphosphate (R01049, EC 2.7.6.1). Catalysed by ribose-phosphate pyrophosphokinase: JMB28_12340.
  D-Ribose 5-phosphate + D-Glyceraldehyde 3-phosphate + L-Glutamine <=> Pyridoxal phosphate. D-Ribose 5-phosphate + D-Glyceraldehyde 3-phosphate + L-Glutamine <=> Pyridoxal phosphate + L-Glutamate + 3 H2O + Orthophosphate (R10089, EC 4.3.3.6). Catalysed by pyridoxal 5'-phosphate synthase pdxS subunit: pdxS (JMB28_12165); pyridoxal 5'-phosphate synthase pdxT subunit: pdxT (JMB28_12160).
  2-Oxoadipate <=> Glutaryl-CoA. 2-Oxoadipate + CoA + NAD+ <=> Glutaryl-CoA + CO2 + NADH + H+ (R01933, EC 1.2.1.-). Catalysed by dihydrolipoyl dehydrogenase: lpdA; 2-oxoglutarate dehydrogenase E2 component (dihydrolipoamide succinyltransferase): sucB.
  Malonyl-[acyl-carrier protein] + Hexadecanoyl-[acp] <=> 3-Oxostearoyl-[acp]. Hexadecanoyl-[acp] + Malonyl-[acyl-carrier protein] <=> 3-Oxostearoyl-[acp] + Acyl-carrier protein + CO2 (R07762, EC 2.3.1.179). Catalysed by 3-oxoacyl-[acyl-carrier-protein] synthase II: fabF.
  3-Oxostearoyl-[acp] <=> (3R)-3-Hydroxyoctadecanoyl-[acyl-carrier protein]. 3-Oxostearoyl-[acp] + NADPH + H+ <=> (3R)-3-Hydroxyoctadecanoyl-[acyl-carrier protein] + NADP+ (R07763, EC 1.1.1.100). Catalysed by 3-oxoacyl-[acyl-carrier protein] reductase: JMB28_08325, JMB28_08545, fabG.
  (3R)-3-Hydroxyoctadecanoyl-[acyl-carrier protein] <=> (2E)-Octadecenoyl-[acp]. (3R)-3-Hydroxyoctadecanoyl-[acyl-carrier protein] <=> (2E)-Octadecenoyl-[acp] + H2O (R07764, EC 2.3.1.-, 4.2.1.-). Catalysed by 3-hydroxyacyl-[acyl-carrier-protein] dehydratase: fabZ.
  (2E)-Octadecenoyl-[acp] <=> Octadecanoyl-[acyl-carrier protein]. (2E)-Octadecenoyl-[acp] + NADH + H+ <=> Octadecanoyl-[acyl-carrier protein] + NAD+ (R07765, EC 1.3.1.9). Catalysed by enoyl-[acyl-carrier protein] reductase I: fabI.
  Octanoic acid <=> [Lipoyl-carrier protein E2]-N6-octanoyl-L-lysine. ATP + Octanoic acid + Lipoyl-carrier protein E2 <=> [Lipoyl-carrier protein E2]-N6-octanoyl-L-lysine + AMP + Diphosphate (R12429, EC 6.3.1.20). Catalysed by lipoate---protein ligase: JMB28_01515, JMB28_09520.
  Retinol <=> Retinal. Retinol + NAD+ <=> Retinal + NADH + H+ (R02124, EC 1.1.1.1). Catalysed by S-(hydroxymethyl)glutathione dehydrogenase / alcohol dehydrogenase: JMB28_13660.
  CoA <=> Acyl-carrier protein. CoA + Apo-[acyl-carrier protein] <=> Adenosine 3',5'-bisphosphate + Acyl-carrier protein (R01625, EC 2.7.8.7). Catalysed by holo-[acyl-carrier protein] synthase: JMB28_04745.
  Acetoacetyl-CoA <=> Acetoacetate. Succinyl-CoA + Acetoacetate <=> Succinate + Acetoacetyl-CoA (R00410, EC 2.8.3.5). Catalysed by 3-oxoacid CoA-transferase subunit A: JMB28_11970; 3-oxoacid CoA-transferase subunit B: JMB28_11965.
  3-Oxopropanoate <=> beta-Alanine. beta-Alanine + 2-Oxoglutarate <=> 3-Oxopropanoate + L-Glutamate (R00908, EC 2.6.1.19). Catalysed by 4-aminobutyrate aminotransferase: JMB28_02415; 4-aminobutyrate aminotransferase / (S)-3-amino-2-methylpropionate transaminase / 5-aminovalerate transaminase: gabT.
  Propanoyl-CoA <=> Propanoyl phosphate. Propanoyl-CoA + Orthophosphate <=> Propanoyl phosphate + CoA (R00921, EC 2.3.1.8). Catalysed by phosphate acetyltransferase: pta.
  Propanoyl-CoA <=> 2-Methylacetoacetyl-CoA. Propanoyl-CoA + Acetyl-CoA <=> CoA + 2-Methylacetoacetyl-CoA (R00927, EC 2.3.1.16). Catalysed by acetyl-CoA acyltransferase: JMB28_13430.
  Propanoyl-CoA <=> Enzyme N6-(S-propyldihydrolipoyl)lysine. Propanoyl-CoA + Enzyme N6-(dihydrolipoyl)lysine <=> CoA + Enzyme N6-(S-propyldihydrolipoyl)lysine (R10998, EC 2.3.1.168). Catalysed by 2-oxoisovalerate dehydrogenase E2 component (dihydrolipoyl transacylase): JMB28_07115.
  L-Glutamate <=> L-Glutamine. L-Glutamine + H2O <=> L-Glutamate + Ammonia (R00256, EC 3.5.1.2, 6.3.5.5). Catalysed by carbamoyl-phosphate synthase large subunit: carB; carbamoyl-phosphate synthase small subunit: carA; phosphoribosylformylglycinamidine synthase subunit PurQ / glutaminase: purQ.
  2-Oxoglutaramate <=> 2-Oxoglutarate. 2-Oxoglutaramate + H2O <=> 2-Oxoglutarate + Ammonia (R00269, EC 3.5.1.3). Catalysed by omega-amidase: JMB28_04960.
  L-Glutamate <=> D-Glutamate (R00260, EC 5.1.1.3). Catalysed by glutamate racemase: racE (JMB28_08955).
  2-Oxoglutarate <=> L-Glutamate. 2 L-Glutamate + NADP+ <=> L-Glutamine + 2-Oxoglutarate + NADPH + H+ (R00114, EC 1.4.1.13). Catalysed by glutamate synthase (NADPH) large chain: gltB; glutamate synthase (NADPH) small chain: JMB28_12515.
  L-Glutamate <=> (S)-1-Pyrroline-5-carboxylate. (S)-1-Pyrroline-5-carboxylate + NAD+ + 2 H2O <=> L-Glutamate + NADH + H+ (R00707, EC 1.2.1.88). Catalysed by 1-pyrroline-5-carboxylate dehydrogenase: pruA.
  2-Oxoglutarate <=> L-Glutamate. L-Glutamate + NAD+ + H2O <=> 2-Oxoglutarate + Ammonia + NADH + H+ (R00243, EC 1.4.1.2). Catalysed by glutamate dehydrogenase: JMB28_09860, JMB28_11780.
  L-erythro-4-Hydroxyglutamate <=> L-1-Pyrroline-3-hydroxy-5-carboxylate. L-1-Pyrroline-3-hydroxy-5-carboxylate + NAD+ + 2 H2O <=> L-erythro-4-Hydroxyglutamate + NADH + H+ (R04444, EC 1.2.1.88). Catalysed by 1-pyrroline-5-carboxylate dehydrogenase: pruA.
  L-erythro-4-Hydroxyglutamate <=> L-1-Pyrroline-3-hydroxy-5-carboxylate. L-1-Pyrroline-3-hydroxy-5-carboxylate + NADP+ + 2 H2O <=> L-erythro-4-Hydroxyglutamate + NADPH + H+ (R04445, EC 1.2.1.88). Catalysed by 1-pyrroline-5-carboxylate dehydrogenase: pruA.
  L-erythro-4-Hydroxyglutamate <=> L-4-Hydroxyglutamate semialdehyde. L-erythro-4-Hydroxyglutamate + NADH + H+ <=> L-4-Hydroxyglutamate semialdehyde + NAD+ + H2O (R05051, EC 1.2.1.88). Catalysed by 1-pyrroline-5-carboxylate dehydrogenase: pruA.
  (4R)-4-Hydroxy-2-oxoglutarate <=> L-erythro-4-Hydroxyglutamate. D-Aspartate + (4R)-4-Hydroxy-2-oxoglutarate <=> Oxaloacetate + L-erythro-4-Hydroxyglutamate (R05053, EC 2.6.1.21). Catalysed by D-alanine transaminase: dat (JMB28_05990).
  Glycolaldehyde <=> Glycolate. Glycolaldehyde + NAD+ + H2O <=> Glycolate + NADH + H+ (R01333, EC 1.2.1.21). Catalysed by lactaldehyde dehydrogenase / glycolaldehyde dehydrogenase: aldA (JMB28_00680), aldA (JMB28_02565).
  Pyridoxine <=> Pyridoxine phosphate. ATP + Pyridoxine <=> ADP + Pyridoxine phosphate (R01909, EC 2.7.1.35). Catalysed by pyridoxine kinase: thiD (JMB28_11505).
  Glycine <=> L-2-Amino-3-oxobutanoic acid. Acetyl-CoA + Glycine <=> CoA + L-2-Amino-3-oxobutanoic acid (R00371, EC 2.3.1.29). Catalysed by glycine C-acetyltransferase: JMB28_12005.
  Ammonia <=> Carbamoyl phosphate. ATP + Ammonia + HCO3- <=> ADP + Carbamoyl phosphate + H2O (R00150, EC 2.7.2.2). Catalysed by carbamate kinase: arcC (JMB28_12650).
  Acetate <=> Acetyl adenylate. ATP + Acetate <=> Diphosphate + Acetyl adenylate (R00316, EC 6.2.1.1). Catalysed by acetyl-CoA synthetase: acsA, JMB28_13245.
  Acetyl adenylate <=> Acetyl-CoA. Acetyl adenylate + CoA <=> AMP + Acetyl-CoA (R00236, EC 6.2.1.1). Catalysed by acetyl-CoA synthetase: acsA, JMB28_13245.
  Acetaldehyde <=> Acetate. Acetaldehyde + NAD+ + H2O <=> Acetate + NADH + H+ (R00710, EC 1.2.1.3). Catalysed by aldehyde dehydrogenase (NAD+): JMB28_04525, JMB28_09565, JMB28_13225.
  Acetaldehyde <=> Acetate. Acetaldehyde + NADP+ + H2O <=> Acetate + NADPH + H+ (R00711, EC 1.2.1.-). Catalysed by aldehyde dehydrogenase: JMB28_01400.
  Acetaldehyde <=> Phosphonoacetaldehyde. Phosphonoacetaldehyde + H2O <=> Acetaldehyde + Orthophosphate (R00747, EC 3.11.1.1). Catalysed by phosphonoacetaldehyde hydrolase: JMB28_00405.
  (S)-Lactate <=> Lactoyl-CoA. Lactoyl-CoA + Propanoate <=> (S)-Lactate + Propanoyl-CoA (R01449, EC 2.8.3.1). Catalysed by propionate CoA-transferase: JMB28_13450.
  (S)-Lactate <=> (R)-Lactate (R01450, EC 5.1.2.1). Catalysed by lactate racemase: larA (JMB28_01555).
  Methylglyoxal <=> Pyruvate. Methylglyoxal + NAD+ + H2O <=> Pyruvate + NADH + H+ (R00203, EC 1.2.1.22). Catalysed by lactaldehyde dehydrogenase / glycolaldehyde dehydrogenase: aldA.
  Pyruvate <=> Acetyl phosphate. Pyruvate + Orthophosphate + Oxygen <=> Acetyl phosphate + Hydrogen peroxide + CO2 (R00207, EC 1.2.3.3). Catalysed by pyruvate oxidase: JMB28_02320.
  Acetyl phosphate <=> Acetate. Acetyl phosphate + H2O <=> Acetate + Orthophosphate (R00317, EC 3.6.1.7). Catalysed by acylphosphatase: JMB28_07650.
  Pyruvate <=> Acetyl-CoA. Acetyl-CoA + Formate <=> CoA + Pyruvate (R00212, EC 2.3.1.54). Catalysed by formate C-acetyltransferase: pflB (JMB28_05625).
  Pyruvate <=> (S)-Lactate. (S)-Lactate + NAD+ <=> Pyruvate + NADH + H+ (R00703, EC 1.1.1.27). Catalysed by L-lactate dehydrogenase: JMB28_01890, JMB28_05930.
  Pyruvate <=> (R)-Lactate. (R)-Lactate + NAD+ <=> Pyruvate + NADH + H+ (R00704, EC 1.1.1.28). Catalysed by D-lactate dehydrogenase: JMB28_02125.
  Pyruvate <=> L-Cysteine. L-Cysteine + H2O <=> Hydrogen sulfide + Pyruvate + Ammonia (R00782, EC 4.4.1.1, 4.4.1.13). Catalysed by cysteine-S-conjugate beta-lyase: JMB28_13385; cystathionine gamma-lyase / homocysteine desulfhydrase: JMB28_01925.
  L-Cystine <=> Thiocysteine. L-Cystine + H2O <=> Pyruvate + Ammonia + Thiocysteine (R02408, EC 4.4.1.1, 4.4.1.13). Catalysed by cysteine-S-conjugate beta-lyase: JMB28_13385; cystathionine gamma-lyase / homocysteine desulfhydrase: JMB28_01925.
  Pyruvate <=> D-Alanine. D-Alanine + 2-Oxoglutarate <=> Pyruvate + D-Glutamate (R01148, EC 2.6.1.21). Catalysed by D-alanine transaminase: dat.
  D-Alanine <=> D-Alanyl-D-alanine. ATP + 2 D-Alanine <=> ADP + Orthophosphate + D-Alanyl-D-alanine (R01150, EC 6.3.2.4). Catalysed by D-alanine-D-alanine ligase: JMB28_04715.
  D-Alanine <=> O-D-Alanyl-poly(ribitol phosphate). ATP + D-Alanine + Poly(ribitol phosphate) <=> AMP + Diphosphate + O-D-Alanyl-poly(ribitol phosphate) (R02718, EC 6.1.1.13). Catalysed by D-alanine--poly(phosphoribitol) ligase subunit 1: dltA (JMB28_09990); D-alanine--poly(phosphoribitol) ligase subunit 2: dltC (JMB28_09980).
  Pyruvate <=> D-Alanine. D-Amino acid + Pyruvate <=> 2-Oxo acid + D-Alanine (R01344, EC 2.6.1.21). Catalysed by D-alanine transaminase: dat.
  D-Cysteine <=> Pyruvate. D-Cysteine + H2O <=> Hydrogen sulfide + Ammonia + Pyruvate (R01874, EC 4.4.1.15). Catalysed by D-cysteine desulfhydrase: JMB28_02345.
  L-Cysteine + [Enzyme]-cysteine <=> [Enzyme]-S-sulfanylcysteine. [Enzyme]-cysteine + L-Cysteine <=> [Enzyme]-S-sulfanylcysteine + L-Alanine (R07460, EC 2.8.1.7). Catalysed by cysteine desulfurase: JMB28_06155, JMB28_06605.
  Phosphoenolpyruvate <=> Pyruvate. Nucleoside triphosphate + Pyruvate <=> NDP + Phosphoenolpyruvate (R02320, EC 2.7.1.40). Catalysed by pyruvate kinase: pyk.
  Glyoxylate <=> Glycolate. Glycolate + NAD+ <=> Glyoxylate + NADH + H+ (R00717, EC 1.1.1.26). Catalysed by glyoxylate reductase: JMB28_10000.
  2-Oxoglutarate <=> Succinyl-CoA. 2-Oxoglutarate + CoA + NAD+ <=> Succinyl-CoA + CO2 + NADH + H+ (R08549, EC 1.2.1.105). Catalysed by 2-oxoglutarate dehydrogenase E1 component: JMB28_07545; dihydrolipoyl dehydrogenase: lpdA; 2-oxoglutarate dehydrogenase E2 component (dihydrolipoamide succinyltransferase): sucB.
  D-Glutamate <=> D-Glutamine. D-Glutamine + H2O <=> D-Glutamate + Ammonia (R01579, EC 3.5.1.2). Catalysed by phosphoribosylformylglycinamidine synthase subunit PurQ / glutaminase: purQ.
  trans,trans-Farnesyl diphosphate <=> Squalene. 2 trans,trans-Farnesyl diphosphate + NADPH + H+ <=> Squalene + 2 Diphosphate + NADP+ (R06223, EC 2.5.1.21). Catalysed by farnesyl-diphosphate farnesyltransferase: JMB28_06430.
  2-Hydroxy-6-oxoocta-2,4,7-trienoate <=> 3-Vinylcatechol. 3-Vinylcatechol + Oxygen <=> 2-Hydroxy-6-oxoocta-2,4,7-trienoate (R05404, EC 1.13.11.2). Catalysed by catechol 2,3-dioxygenase: JMB28_02535, JMB28_08800.
  (S)-Methylmalonate semialdehyde <=> Propanoyl-CoA. (S)-Methylmalonate semialdehyde + CoA + NAD+ <=> Propanoyl-CoA + CO2 + NADH + H+ (R00935, EC 1.2.1.27). Catalysed by malonate-semialdehyde dehydrogenase (acetylating) / methylmalonate-semialdehyde dehydrogenase: JMB28_00565.
  (S)-Methylmalonate semialdehyde <=> Methylmalonate. (S)-Methylmalonate semialdehyde + NAD+ + H2O <=> Methylmalonate + NADH + H+ (R03869, EC 1.2.1.3). Catalysed by aldehyde dehydrogenase (NAD+): JMB28_04525, JMB28_09565, JMB28_13225.
  (S)-Methylmalonate semialdehyde <=> L-3-Aminoisobutanoate. L-3-Aminoisobutanoate + 2-Oxoglutarate <=> (S)-Methylmalonate semialdehyde + L-Glutamate (R04188, EC 2.6.1.22). Catalysed by 4-aminobutyrate aminotransferase / (S)-3-amino-2-methylpropionate transaminase / 5-aminovalerate transaminase: gabT.
  2-Methylpropanoyl-CoA <=> [Dihydrolipoyllysine-residue (2-methylpropanoyl)transferase] S-(2-methylpropanoyl)dihydrolipoyllysine. 2-Methylpropanoyl-CoA + Enzyme N6-(dihydrolipoyl)lysine <=> CoA + [Dihydrolipoyllysine-residue (2-methylpropanoyl)transferase] S-(2-methylpropanoyl)dihydrolipoyllysine (R02662, EC 2.3.1.168). Catalysed by 2-oxoisovalerate dehydrogenase E2 component (dihydrolipoyl transacylase): JMB28_07115.
  D-Phenylalanine <=> Phenylpyruvate. D-Phenylalanine + 2-Oxoglutarate <=> Phenylpyruvate + D-Glutamate (R01582, EC 2.6.1.21). Catalysed by D-alanine transaminase: dat.
  Itaconate <=> Itaconyl-CoA. ATP + Itaconate + CoA <=> ADP + Orthophosphate + Itaconyl-CoA (R02404, EC 6.2.1.5). Catalysed by succinyl-CoA synthetase alpha subunit: sucD; succinyl-CoA synthetase beta subunit: sucC.
  Glycerone phosphate <=> 2-Deoxy-5-keto-D-gluconic acid 6-phosphate. 2-Deoxy-5-keto-D-gluconic acid 6-phosphate <=> 3-Oxopropanoate + Glycerone phosphate (R05378, EC 4.1.2.29). Catalysed by 6-phospho-5-dehydro-2-deoxy-D-gluconate aldolase: JMB28_00605.
  2-Deoxy-5-keto-D-gluconic acid 6-phosphate <=> 2-Deoxy-5-keto-D-gluconic acid. 2-Deoxy-5-keto-D-gluconic acid + ATP <=> 2-Deoxy-5-keto-D-gluconic acid 6-phosphate + ADP (R05661, EC 2.7.1.92). Catalysed by 5-dehydro-2-deoxygluconokinase: iolC (JMB28_00575).
  D-Ribulose 5-phosphate <=> D-Ribitol 5-phosphate. D-Ribitol 5-phosphate + NADP+ <=> D-Ribulose 5-phosphate + NADPH + H+ (R01525, EC 1.1.1.405). Catalysed by ribitol-5-phosphate 2-dehydrogenase (NADP+): JMB28_02425, JMB28_11805, JMB28_13570.
